I49 (AGStecher/OMM12-Resource): m-cresol degradation
Organism: Limosilactobacillus reuteri
5 reactions and 1 gene.

reaction | equation | compartment | EC | gene rule | PMID
Phenylethylalcohol:NAD+ oxidoreductase | NAD + 2-phenylethanol ⇌ H+ + NADH + alpha-Tolualdehyde | cytosol | 1.1.1.1 | QQR15284_1 | -
4-Hydroxyphenylethanol:NAD+ oxidoreductase | NAD + Tyrosol ⇌ H+ + NADH + 4-Hydroxyphenylacetaldehyde | cytosol | 1.1.1.1 | QQR15284_1 | -
p-Methylbenzaldehyde:NADP+ oxidoreductase | H2O + NADP + p-Tolualdehyde ⇌ 2 H+ + NADPH + Toluate | cytosol | 1.2.1.28 | - | -
rxn03934 | H2O + NADP + o-Tolualdehyde ⇌ 2 H+ + NADPH + o-Toluate | cytosol | 1.2.1.28 | - | -
rxn03935 | H2O + NADP + m-Tolualdehyde ⇌ 2 H+ + NADPH + m-toluate | cytosol | 1.2.1.28 | - | -